UTP and CTP de novo biosynthesis in an organism or community that the file does not name
Subsystem of BY (cumbof/muODE), a genome-scale metabolic model of an organism or community that the file does not name. It holds 17 reactions and 4 genes.

1. ATP:2'-deoxy-5-hydroxymethylcytidine-5'-diphosphate phosphotransferase, EC 2.7.4.6
   ATP + 2'-Deoxy-5-hydroxymethylcytidine-5'-diphosphate <=> ADP + 2'-Deoxy-5-hydroxymethylcytidine-5'-triphosphate  (cytosol)
   Genes: CM170637_1_2656
   KEGG R00139; MetaNetX MNXR106405

2. ATP:UDP phosphotransferase, EC 2.7.4.6
   ATP + UDP <=> ADP + UTP  (cytosol)
   Genes: CM170637_1_2656
   KEGG R00156; MetaNetX MNXR101935

3. UTP:ammonia ligase(ADP-forming), EC 6.3.4.2
   ATP + NH3 + UTP => Phosphate + 2 H+ + ADP + CTP  (cytosol)
   Genes: CM170637_1_4082
   KEGG R00571; MetaNetX MNXR96944

4. ATP:CDP phosphotransferase, EC 2.7.4.6
   ATP + CDP <=> ADP + CTP  (cytosol)
   Genes: CM170637_1_2656
   KEGG R00570; MetaNetX MNXR101936

5. UTP:L-glutamine amido-ligase (ADP-forming), EC 6.3.4.2
   H2O + ATP + L-Glutamine + UTP => Phosphate + 2 H+ + ADP + L-Glutamate + CTP  (cytosol)
   Genes: CM170637_1_4082
   KEGG R00573; MetaNetX MNXR96945

6. ATP:UMP phosphotransferase, EC 2.7.4.22, 2.7.4.14
   H+ + ATP + UMP <=> ADP + UDP  (cytosol)
   Genes: CM170637_1_2049 or CM170637_1_4974
   KEGG R00158; MetaNetX MNXR105118

7. ATP:GDP phosphotransferase, EC 2.7.4.6
   ATP + GDP <=> ADP + GTP  (cytosol)
   Genes: CM170637_1_2656
   KEGG R00330; MetaNetX MNXR96119

8. ATP:nucleoside-diphosphate phosphotransferase, EC 2.7.4.6
   ATP + NDP <=> ADP + NTP  (cytosol)
   Genes: CM170637_1_2656
   KEGG R00331; MetaNetX MNXR106478

9. ATP:CMP phosphotransferase, EC 2.7.4.22, 2.7.4.14
   H+ + ATP + CMP => ADP + CDP  (cytosol)
   Genes: CM170637_1_2049 or CM170637_1_4974
   KEGG R00512; MetaNetX MNXR97047

10. ATP:IDP phosphotransferase, EC 2.7.4.6
   ATP + IDP <=> ADP + ITP  (cytosol)
   Genes: CM170637_1_2656
   KEGG R00722; MetaNetX MNXR101941

11. ATP:dADP phosphotransferase, EC 2.7.4.6
   ATP + dADP <=> ADP + dATP  (cytosol)
   Genes: CM170637_1_2656
   KEGG R01137; MetaNetX MNXR101940

12. ATP:dCMP phosphotransferase, EC 2.7.4.22, 2.7.4.14
   H+ + ATP + dCMP <=> ADP + dCDP  (cytosol)
   Genes: CM170637_1_2049 or CM170637_1_4974
   KEGG R01665; MetaNetX MNXR97053

13. ATP:dCDP phosphotransferase, EC 2.7.4.6
   ATP + dCDP <=> ADP + dCTP  (cytosol)
   Genes: CM170637_1_2656
   KEGG R02326; MetaNetX MNXR101939

14. ATP:dGDP phosphotransferase, EC 2.7.4.6
   ATP + dGDP <=> ADP + dGTP  (cytosol)
   Genes: CM170637_1_2656
   KEGG R01857; MetaNetX MNXR96118

15. ATP:dTDP phosphotransferase, EC 2.7.4.6
   ATP + dTDP <=> ADP + TTP  (cytosol)
   Genes: CM170637_1_2656
   KEGG R02093; MetaNetX MNXR101937

16. ATP:dUDP phosphotransferase, EC 2.7.4.6
   ATP + dUDP <=> ADP + dUTP  (cytosol)
   Genes: CM170637_1_2656
   KEGG R02331; MetaNetX MNXR101938

17. ATP:dIDP phosphotransferase, EC 2.7.4.6
   ATP + dIDP <=> ADP + dITP  (cytosol)
   Genes: CM170637_1_2656
   KEGG R03530; MetaNetX MNXR101934

Genes: CM170637_1_2656, CM170637_1_2049, CM170637_1_4974, CM170637_1_4082